Dioxin degradation in Lactobacillus buchneri (strain NRRL B-30929)
Subsystem of Path2Models BMID000000141362, a genome-scale metabolic model of Lactobacillus buchneri (strain NRRL B-30929). It holds 2 reactions and 3 genes.
The model assigns no subsystems; reactions are grouped by the KEGG pathway of their KEGG reaction, so a group may be only a fragment of its pathway. Arrows are two-way because the pipeline did not curate directions.

- H(+) + NADH(2-) + acetyl-CoA(4-) ⇌ CoA + acetaldehyde + NAD(+) in the intracellular. acetaldehyde:NAD+ oxidoreductase (CoA-acetylating) (EC 1.2.1.10), encoded by Lbuc_2143 or MetaCyc_GJNY_2220_MONOMER.
- (3E)-2-oxohex-3-enedioate ⇌ (3E)-2-oxohex-3-enedioate in the intracellular. R03966 (EC 5.3.2.-, 5.3.2.6), encoded by Lbuc_1061.

Genes: Lbuc_1061, Lbuc_2143, MetaCyc_GJNY_2220_MONOMER